Dioxin degradation in Bacillus anthracis (strain CDC 684 / NRRL 3495)
Subsystem of Path2Models BMID000000141560, a genome-scale metabolic model of Bacillus anthracis (strain CDC 684 / NRRL 3495). It holds 2 reactions and 2 genes.
The model assigns no subsystems; reactions are grouped by the KEGG pathway of their KEGG reaction, so a group may be only a fragment of its pathway. Arrows are two-way because the pipeline did not curate directions.

1. acetaldehyde:NAD+ oxidoreductase (CoA-acetylating) (MNXR353_i), EC 1.2.1.10
   H(+) + NADH(2-) + acetyl-CoA(4-) ⇌ CoA + acetaldehyde + NAD(+)  (intracellular)
   Genes: BAMEG_4636

2. R03966 (MNXR59574_i), EC 5.3.2.-, 5.3.2.6
   (3E)-2-oxohex-3-enedioate ⇌ (3E)-2-oxohex-3-enedioate  (intracellular)
   Genes: BAMEG_5670

Genes: BAMEG_5670, BAMEG_4636